One subsystem of SRR9274992.asm1 (Gibbons-Lab/2021_microbiome_course_data), a genome-scale metabolic model of an organism or community that the file does not name: 10 reactions and 1 gene.
The model file names no subsystems; reactions are grouped by the subsystem or pathway that their identifiers have in BiGG, VMH, KEGG or MetaCyc, so a group may be only a fragment of its pathway.

1. TNT nitroreductase 4 Hydroxylamino 2 6 dinitrotoluene
   H+ + 2 Nicotinamide adenine dinucleotide phosphate - reduced + 2 4 6 Trinitrotoluene -> 4 Hydroxylamino 2 6 dinitrotoluene + H2O + 2 Nicotinamide adenine dinucleotide phosphate  (cytosol)
   Genes: k141_9_15

2. 2 4 6 dinitrotoluene meisenheimer dihydrideTNT derived hydroxylamines condensation
   4 Hydroxylamino 2 6 dinitrotoluene + 2 4 6 trinitrotoluene Meisenheimer dihydride complex -> N N bis 3 5 dinitrotolyl amine + H2O + Nitrite  (cytosol)
   Genes: none (spontaneous)

3. N N bis 3 5 dinitrotolyl  amine extrusion pump
   N N bis 3 5 dinitrotolyl amine [cytosol] + H+ [periplasm] -> N N bis 3 5 dinitrotolyl amine [extracellular space] + H+ [cytosol]

4. TNT nitroreductase 4 Hydroxylamino 2 6 dinitrotoluene
   H+ + 2 Nicotinamide adenine dinucleotide - reduced + 2 4 6 Trinitrotoluene -> 4 Hydroxylamino 2 6 dinitrotoluene + H2O + 2 Nicotinamide adenine dinucleotide  (cytosol)
   Genes: k141_9_15

5. TNT nitroreductase 2 Hydroxylamino 4 6 dinitrotoluene
   H+ + 2 Nicotinamide adenine dinucleotide phosphate - reduced + 2 4 6 Trinitrotoluene -> 2 Hydroxylamino 4 6 dinitrotoluene + H2O + 2 Nicotinamide adenine dinucleotide phosphate  (cytosol)
   Genes: k141_9_15

6. 2 4 6 dinitrotoluene meisenheimer dihydrideTNT derived hydroxylamines condensation
   2 Hydroxylamino 4 6 dinitrotoluene + 2 4 6 trinitrotoluene Meisenheimer dihydride complex -> N 2 methyl 3 5 dinitrophenyl 4 methyl 3 5 dinitroaniline + H2O + Nitrite  (cytosol)
   Genes: none (spontaneous)

7. N  2 methyl 3 5 dinitrophenyl  4 methyl 3 5 dinitroaniline extrusion pump
   N 2 methyl 3 5 dinitrophenyl 4 methyl 3 5 dinitroaniline [cytosol] + H+ [periplasm] -> N 2 methyl 3 5 dinitrophenyl 4 methyl 3 5 dinitroaniline [extracellular space] + H+ [cytosol]

8. TNT nitroreductase 2 Hydroxylamino 4 6 dinitrotoluene
   H+ + 2 Nicotinamide adenine dinucleotide - reduced + 2 4 6 Trinitrotoluene -> 2 Hydroxylamino 4 6 dinitrotoluene + H2O + 2 Nicotinamide adenine dinucleotide  (cytosol)
   Genes: k141_9_15

9. TNT nitroreductase Meisenheimer monohydride complex forming
   H+ + Nicotinamide adenine dinucleotide phosphate - reduced + 2 2 4 6 Trinitrotoluene -> Nicotinamide adenine dinucleotide phosphate + 2 2 4 6 Trinitrotoluene Meisenheimer monohydride complex  (cytosol)

10. TNT nitroreductase Meisenheimer dihydride complex forming
   H+ + Nicotinamide adenine dinucleotide phosphate - reduced + 2 2 4 6 Trinitrotoluene Meisenheimer monohydride complex -> Nicotinamide adenine dinucleotide phosphate + 2 2 4 6 trinitrotoluene Meisenheimer dihydride complex  (cytosol)

Subsystem: Xenobiotic tolerance